# Cardiolipin Biosynthesis CL(18:1(9Z)/16:0/14:0/18:4(6Z,9Z,12Z,15Z)) (SMP0291487)

Organism: Mus musculus
Category: Metabolite Pathway / Metabolic

## Summary
Cardiolipin (CL) is an important component of the inner mitochondrial membrane where it constitutes about 20% of the total lipid composition. It is essential for the optimal function of numerous enzymes that are involved in mitochondrial energy metabolism (Wikipedia). Cardiolipin biosynthesis occurs mainly in the mitochondria, but there also exists an alternative synthesis route for CDP-diacylglycerol that takes place in the endoplasmic reticulum. This second route may supplement this pathway. All membrane-localized enzymes are coloured dark green in the image. First, dihydroxyacetone phosphate (or glycerone phosphate) from glycolysis is used by the cytosolic enzyme glycerol-3-phosphate dehydrogenase [NAD(+)] to synthesize sn-glycerol 3-phosphate. Second, the mitochondrial outer membrane enzyme glycerol-3-phosphate acyltransferase esterifies an acyl-group to the sn-1 position of sn-glycerol 3-phosphate to form 1-acyl-sn-glycerol 3-phosphate (lysophosphatidic acid or LPA). Third, the enzyme 1-acyl-sn-glycerol-3-phosphate acyltransferase converts LPA into phosphatidic acid (PA or 1,2-diacyl-sn-glycerol 3-phosphate) by esterifying an acyl-group to the sn-2 position of the glycerol backbone. PA is then transferred to the inner mitochondrial membrane to continue cardiolipin synthesis. Fourth, magnesium-dependent phosphatidate cytidylyltransferase catalyzes the conversion of PA into CDP-diacylglycerol. Fifth, CDP-diacylglycerol--glycerol-3-phosphate 3-phosphatidyltransferase synthesizes phosphatidylglycerophosphate (PGP). Sixth, phosphatidylglycerophosphatase and protein-tyrosine phosphatase dephosphorylates PGP to form phosphatidylglycerol (PG). Last, cardiolipin synthase catalyzes the synthesis of cardiolipin by transferring a phosphatidyl group from a second CDP-diacylglycerol to PG. It requires a divalent metal cation cofactor.

## Reactions among these elements
1. Cytidine triphosphate + PA(18:1(9Z)/16:0) => Pyrophosphate + CDP-DG(18:1(9Z)/16:0); catalysed by Phosphatidate cytidylyltransferase 2 (Cds2)
2. Dihydroxyacetone phosphate + NADH => Glycerol 3-phosphate + NAD; catalysed by Glycerol-3-phosphate dehydrogenase [NAD(+)], cytoplasmic (Gpd1)
3. CDP-DG(18:1(9Z)/16:0) + Glycerol 3-phosphate => PGP(18:1(9Z)/16:0) + Cytidine monophosphate; catalysed by CDP-diacylglycerol--glycerol-3-phosphate 3-phosphatidyltransferase, mitochondrial (Pgs1)
4. Oleoyl-CoA + Glycerol 3-phosphate => Coenzyme A + LysoPA(18:1(9Z)/0:0); catalysed by Glycerol-3-phosphate acyltransferase (Gpam), glycerol-3-phosphate acyltransferase

## Proteins
Glycerol-3-phosphate dehydrogenase [NAD(+)], cytoplasmic (Gpd1, P13707); Glycerol-3-phosphate dehydrogenase [NAD(+)], cytoplasmic (Gpd1, Q5DTS5); 1-Acyl-sn-glycerol-3-phosphate acyltransferase epsilon (Agpat5, Q9D1E8); 1-acyl-sn-glycerol-3-phosphate acyltransferase epsilon (Agpat5, Q8CGN6); Phosphatidate cytidylyltransferase 2 (Cds2, Q99L43); Phosphatidate cytidylyltransferase 2 (Cds2, Q6NSU1); CDP-diacylglycerol--glycerol-3-phosphate 3-phosphatidyltransferase, mitochondrial (Pgs1, Q8BHF7); CDP-diacylglycerol--glycerol-3-phosphate 3-phosphatidyltransferase, mitochondrial (Pgs1, Q8R4R7); Phosphatidylglycerophosphatase and protein-tyrosine phosphatase 1 (Ptpmt1, Q66GT5); Phosphatidylglycerophosphatase and protein-tyrosine phosphatase 1 (Ptpmt1, Q9D622); Glycerol-3-phosphate acyltransferase; Cardiolipin synthase

## Genes in the diagram
Gpam, Crls1

## Metabolites
CDP-DG(18:1(9Z)/16:0); Coenzyme A; Cytidine monophosphate; Cytidine triphosphate; Dihydroxyacetone phosphate; Glycerol 3-phosphate; Hydrogen Ion; LysoPA(18:1(9Z)/0:0); NAD; NADH; Oleoyl-CoA; PA(18:1(9Z)/16:0); PG(16:0/16:0); PGP(18:1(9Z)/16:0); Phosphate; Pyrophosphate; Water

## References
PMID 3027100, PMID 3755721, PMID 3015943, PMID 1721057, PMID 16682971, PMID 16141072